Path2Models BMID000000141090: Novobiocin biosynthesis
Organism: Blattabacterium sp. subsp. Blattella germanica (strain Bge)
2 reactions and 3 genes.
The model assigns no subsystems; reactions are grouped by the KEGG pathway of their KEGG reaction, so a group may be only a fragment of its pathway. Arrows are two-way because the pipeline did not curate directions.

- 2-oxoglutarate + L-tyrosine zwitterion ⇌ 3-(4-hydroxyphenyl)pyruvate + L-glutamate in the intracellular. L-tyrosine:2-oxoglutarate aminotransferase (EC 2.6.1.1, 2.6.1.5, 2.6.1.57, 2.6.1.9), encoded by BLBBGE_355 or BLBBGE_435.
- prephenate + NAD(+) ⇌ NADH(2-) + CO(2) + 3-(4-hydroxyphenyl)pyruvate in the intracellular. Prephenate:NAD+ oxidoreductase(decarboxylating) (EC 1.3.1.12, 1.3.1.43, 1.3.1.52), encoded by BLBBGE_343.

Genes: BLBBGE_355, BLBBGE_435, BLBBGE_343